One subsystem of Lactobacillus amylovorus strain UBA624 (Tjmoutinho/Lactobacillus), a genome-scale metabolic model of Lactobacillus amylovorus: 7 reactions and 4 genes.
The model file names no subsystems; reactions are grouped by the subsystem or pathway that their identifiers have in BiGG, VMH, KEGG or MetaCyc, so a group may be only a fragment of its pathway.

1. N6-Acetyl-LL-2,6-diaminoheptanedioate amidohydrolase, EC 3.5.1.47
   H2O + N-acetyl-LL-2,6-diaminopimelate <=> Acetate + LL-2,6-Diaminopimelate  (cytosol)
   Genes: 1604__SBML_DOTCSBML_DOT__peg_._146

2. LL-2,6-Diaminoheptanedioate 2-epimerase, EC 5.1.1.7
   LL-2,6-Diaminopimelate <=> meso-2,6-Diaminopimelate  (cytosol)
   Genes: 1604__SBML_DOTCSBML_DOT__peg_._142

3. meso-2,6-diaminoheptanedioate carboxy-lyase (L-lysine-forming), EC 4.1.1.20
   H+ + meso-2,6-Diaminopimelate => CO2 + L-Lysine  (cytosol)
   Genes: 1604__SBML_DOTCSBML_DOT__peg_._144

4. UDP-N-acetylmuramoyl-L-alanyl-D-glutamate:(L)-meso-2,6-diaminoheptanedioate gamma-ligase (ADP-forming), EC 6.3.2.13
   ATP + meso-2,6-Diaminopimelate + UDP-N-acetylmuramoyl-L-alanyl-D-glutamate => ADP + Phosphate + H+ + UDP-N-acetylmuramoyl-L-alanyl-D-gamma-glutamyl-meso-2-6-diaminopimelate  (cytosol)

5. UDP-N-acetylmuramoyl-L-alanyl-D-glutamyl-meso-2,6-diaminoheptanedioate:D-alanyl-D-alanine ligase(ADP-forming), EC 6.3.2.10, 6.3.2.15
   ATP + Ala-Ala + UDP-N-acetylmuramoyl-L-alanyl-D-gamma-glutamyl-meso-2-6-diaminopimelate => ADP + Phosphate + H+ + UDP-N-acetylmuramoyl-L-alanyl-D-glutamyl-6-carboxy-L-lysyl-D-alanyl- D-alanine  (cytosol)

6. rxn03012, EC 3.5.99.-
   L-2-Amino-6-oxopimelate => H2O + H+ + tetrahydrodipicolinate  (cytosol)

7. Acetyl-CoA:L-2,3,4,5-tetrahydrodipicolinate N2-acetyltransferase, EC 2.3.1.89
   H2O + Acetyl-CoA + tetrahydrodipicolinate <=> CoA + L-2-Acetamido-6-oxopimelate  (cytosol)
   Genes: 1604__SBML_DOTCSBML_DOT__peg_._145

Genes: 1604__SBML_DOTCSBML_DOT__peg_._145, 1604__SBML_DOTCSBML_DOT__peg_._142, 1604__SBML_DOTCSBML_DOT__peg_._146, 1604__SBML_DOTCSBML_DOT__peg_._144

Subsystem: Lysine biosynthesis